A KEGG organism pathway
Organism: Arachidicoccus soli (Prokaryotes > Bacteria > Bacteroidota > Arachidicoccus) (part 3 of 6)
Derived from the reference map by orthology, which does not show that the pathway is active here.

## Reaction sequence 40
1. UDP-glucose <=> UDP-alpha-D-galactose (R00291, EC 5.1.3.2). Catalysed by UDP-glucose 4-epimerase: galE (D6B99_04205).
2. UDP-alpha-D-galactose <=> UDP-alpha-D-galactofuranose (R00505, EC 5.4.99.9). Catalysed by UDP-galactopyranose mutase: glf (D6B99_16330).

## Reaction sequence 41 (genes listed for only part of it)
1. GTP <=> Formamidopyrimidine nucleoside triphosphate. GTP + H2O <=> Formamidopyrimidine nucleoside triphosphate (R00428, EC 3.5.4.16). Catalysed by GTP cyclohydrolase IA: folE (D6B99_16840).
2. Formamidopyrimidine nucleoside triphosphate <=> 2,5-Diaminopyrimidine nucleoside triphosphate. Formamidopyrimidine nucleoside triphosphate + H2O <=> 2,5-Diaminopyrimidine nucleoside triphosphate + Formate (R05046, EC 3.5.4.16). Catalysed by GTP cyclohydrolase IA: folE.
3. 2,5-Diaminopyrimidine nucleoside triphosphate <=> 2,5-Diamino-6-(5'-triphosphoryl-3',4'-trihydroxy-2'-oxopentyl)-amino-4-oxopyrimidine (R05048, EC 3.5.4.16). Catalysed by GTP cyclohydrolase IA: folE.
4. 2,5-Diamino-6-(5'-triphosphoryl-3',4'-trihydroxy-2'-oxopentyl)-amino-4-oxopyrimidine <=> 7,8-Dihydroneopterin 3'-triphosphate. 7,8-Dihydroneopterin 3'-triphosphate + H2O <=> 2,5-Diamino-6-(5'-triphosphoryl-3',4'-trihydroxy-2'-oxopentyl)-amino-4-oxopyrimidine (R04639, EC 3.5.4.16). Catalysed by GTP cyclohydrolase IA: folE.
5. 7,8-Dihydroneopterin 3'-triphosphate <=> Dihydroneopterin phosphate. Reaction R04638. No gene is listed for this step.
6. Dihydroneopterin phosphate <=> 7,8-Dihydroneopterin. Reaction R04621. No gene is listed for this step.
7. 7,8-Dihydroneopterin <=> 6-(Hydroxymethyl)-7,8-dihydropterin. 7,8-Dihydroneopterin <=> Glycolaldehyde + 6-(Hydroxymethyl)-7,8-dihydropterin (R03504, EC 4.1.2.25). Catalysed by 7,8-dihydroneopterin aldolase/epimerase/oxygenase: folB (D6B99_06440).
8. 6-(Hydroxymethyl)-7,8-dihydropterin <=> 6-Hydroxymethyl-7,8-dihydropterin diphosphate. ATP + 6-(Hydroxymethyl)-7,8-dihydropterin <=> AMP + 6-Hydroxymethyl-7,8-dihydropterin diphosphate (R03503, EC 2.7.6.3). Catalysed by 2-amino-4-hydroxy-6-hydroxymethyldihydropteridine diphosphokinase: folK (D6B99_15020).
9. From the product of step 7: 6-(Hydroxymethyl)-7,8-dihydropterin <=> Dihydropteroate. 6-(Hydroxymethyl)-7,8-dihydropterin + 4-Aminobenzoate <=> Dihydropteroate + H2O (R03066, EC 2.5.1.15). Catalysed by dihydropteroate synthase: folP (D6B99_17235).
10. From the product of step 8: 6-Hydroxymethyl-7,8-dihydropterin diphosphate <=> Dihydropteroate. 6-Hydroxymethyl-7,8-dihydropterin diphosphate + 4-Aminobenzoate <=> Diphosphate + Dihydropteroate (R03067, EC 2.5.1.15). Catalysed by dihydropteroate synthase: folP.
11. Dihydropteroate <=> Dihydrofolate. ATP + Dihydropteroate + L-Glutamate <=> ADP + Orthophosphate + Dihydrofolate (R02237, EC 6.3.2.12, 6.3.2.17). Catalysed by dihydrofolate synthase / folylpolyglutamate synthase: D6B99_02365.
12. Dihydrofolate <=> Tetrahydrofolate. Tetrahydrofolate + NAD+ <=> Dihydrofolate + NADH + H+ (R00936, EC 1.5.1.3). Catalysed by dihydrofolate reductase: D6B99_14445. Alternatively: Tetrahydrofolate + NADP+ <=> Dihydrofolate + NADPH + H+ (R00939, EC 1.5.1.3). Catalysed by dihydrofolate reductase: D6B99_14445.

## Reaction sequence 42 (genes listed for only part of it)
1. UDP-N-acetyl-alpha-D-glucosamine <=> UDP-3-O-(3-hydroxytetradecanoyl)-N-acetylglucosamine. (3R)-3-Hydroxytetradecanoyl-[acyl-carrier protein] + UDP-N-acetyl-alpha-D-glucosamine <=> Acyl-carrier protein + UDP-3-O-(3-hydroxytetradecanoyl)-N-acetylglucosamine (R04567, EC 2.3.1.129). Catalysed by UDP-N-acetylglucosamine acyltransferase: D6B99_00380.
2. UDP-3-O-(3-hydroxytetradecanoyl)-N-acetylglucosamine <=> UDP-3-O-(3-hydroxytetradecanoyl)-D-glucosamine. UDP-3-O-(3-hydroxytetradecanoyl)-N-acetylglucosamine + H2O <=> UDP-3-O-(3-hydroxytetradecanoyl)-D-glucosamine + Acetate (R04587, EC 3.5.1.108). Catalysed by UDP-3-O-[3-hydroxymyristoyl] N-acetylglucosamine deacetylase / 3-hydroxyacyl-[acyl-carrier-protein] dehydratase: D6B99_14540.
3. UDP-3-O-(3-hydroxytetradecanoyl)-D-glucosamine <=> UDP-2,3-bis(3-hydroxytetradecanoyl)glucosamine. UDP-3-O-(3-hydroxytetradecanoyl)-D-glucosamine + (3R)-3-Hydroxytetradecanoyl-[acyl-carrier protein] <=> UDP-2,3-bis(3-hydroxytetradecanoyl)glucosamine + Acyl-carrier protein (R04550, EC 2.3.1.191). Catalysed by UDP-3-O-[3-hydroxymyristoyl] glucosamine N-acyltransferase: D6B99_03835, lpxD (D6B99_14535).
4. UDP-2,3-bis(3-hydroxytetradecanoyl)glucosamine <=> Lipid X. UDP-2,3-bis(3-hydroxytetradecanoyl)glucosamine + H2O <=> UMP + Lipid X (R04549, EC 3.6.1.54). Catalysed by UDP-2,3-diacylglucosamine hydrolase: D6B99_13915.
5. UDP-2,3-bis(3-hydroxytetradecanoyl)glucosamine + Lipid X <=> Lipid A disaccharide. UDP-2,3-bis(3-hydroxytetradecanoyl)glucosamine + Lipid X <=> UDP + Lipid A disaccharide (R04606, EC 2.4.1.182). Catalysed by lipid-A-disaccharide synthase: D6B99_05565.
6. Lipid A disaccharide <=> 2,3,2'3'-Tetrakis(3-hydroxytetradecanoyl)-D-glucosaminyl-1,6-beta-D-glucosamine 1,4'-bisphosphate. ATP + Lipid A disaccharide <=> ADP + 2,3,2'3'-Tetrakis(3-hydroxytetradecanoyl)-D-glucosaminyl-1,6-beta-D-glucosamine 1,4'-bisphosphate (R04657, EC 2.7.1.130). Catalysed by tetraacyldisaccharide 4'-kinase: lpxK (D6B99_03210).
7. 2,3,2'3'-Tetrakis(3-hydroxytetradecanoyl)-D-glucosaminyl-1,6-beta-D-glucosamine 1,4'-bisphosphate <=> 3-Deoxy-D-manno-octulosonyl-lipid IV(A). 2,3,2'3'-Tetrakis(3-hydroxytetradecanoyl)-D-glucosaminyl-1,6-beta-D-glucosamine 1,4'-bisphosphate + CMP-3-deoxy-D-manno-octulosonate <=> 3-Deoxy-D-manno-octulosonyl-lipid IV(A) + CMP (R04658, EC 2.4.99.12). Catalysed by 3-deoxy-D-manno-octulosonic-acid transferase: D6B99_04115.
8. 3-Deoxy-D-manno-octulosonyl-lipid IV(A) <=> KDO2-lipid IVA. 3-Deoxy-D-manno-octulosonyl-lipid IV(A) + CMP-3-deoxy-D-manno-octulosonate <=> KDO2-lipid IVA + CMP (R05074, EC 2.4.99.13). Catalysed by 3-deoxy-D-manno-octulosonic-acid transferase: D6B99_04115.
9. KDO2-lipid IVA <=> Lauroyl-KDO2-lipid IV(A). Dodecanoyl-[acyl-carrier protein] + KDO2-lipid IVA <=> Lauroyl-KDO2-lipid IV(A) + Acyl-carrier protein (R05146, EC 2.3.1.241). Catalysed by Kdo2-lipid IVA lauroyltransferase/acyltransferase: D6B99_04995.
10. Lauroyl-KDO2-lipid IV(A) <=> KDO2-lipid A. Reaction R05075. No gene is listed for this step.

## Reaction sequence 43 (genes listed for only part of it)
1. L-Aspartate <=> 4-Phospho-L-aspartate. Reaction R00480 (D6B99_04085, D6B99_04355, D6B99_14865), as in step 1 of reaction sequence 10.
2. 4-Phospho-L-aspartate <=> L-Aspartate 4-semialdehyde. Reaction R02291 (D6B99_12720), as in step 2 of reaction sequence 10.
3. L-Aspartate 4-semialdehyde <=> (2S,4S)-4-Hydroxy-2,3,4,5-tetrahydrodipicolinate. Reaction R10147 (D6B99_05100), as in step 3 of reaction sequence 10.
4. (2S,4S)-4-Hydroxy-2,3,4,5-tetrahydrodipicolinate <=> 2,3,4,5-Tetrahydrodipicolinate. Reaction R04198 (dapB), as in step 4 of reaction sequence 10. Alternatively: Reaction R04199 (dapB), as in step 4 of reaction sequence 10.
5. 2,3,4,5-Tetrahydrodipicolinate <=> N-Succinyl-2-L-amino-6-oxoheptanedioate. Succinyl-CoA + 2,3,4,5-Tetrahydrodipicolinate + H2O <=> CoA + N-Succinyl-2-L-amino-6-oxoheptanedioate (R04365, EC 2.3.1.117). Catalysed by 2,3,4,5-tetrahydropyridine-2,6-dicarboxylate N-succinyltransferase: D6B99_04185.
6. N-Succinyl-2-L-amino-6-oxoheptanedioate <=> N-Succinyl-LL-2,6-diaminoheptanedioate. N-Succinyl-LL-2,6-diaminoheptanedioate + 2-Oxoglutarate <=> N-Succinyl-2-L-amino-6-oxoheptanedioate + L-Glutamate (R04475, EC 2.6.1.17). Catalysed by acetylornithine/N-succinyldiaminopimelate aminotransferase: D6B99_01495.
7. N-Succinyl-LL-2,6-diaminoheptanedioate <=> LL-2,6-Diaminoheptanedioate. Reaction R02734. No gene is listed for this step.
8. LL-2,6-Diaminoheptanedioate <=> meso-2,6-Diaminoheptanedioate. Reaction R02735 (D6B99_04415), as in step 6 of reaction sequence 10.
9. meso-2,6-Diaminoheptanedioate <=> L-Lysine. Reaction R00451 (lysA), as in step 7 of reaction sequence 10.

## Reaction sequence 44 (genes listed for only part of it)
1. L-Aspartate <=> 4-Phospho-L-aspartate. Reaction R00480 (D6B99_04085, D6B99_04355, D6B99_14865), as in step 1 of reaction sequence 10.
2. 4-Phospho-L-aspartate <=> L-Aspartate 4-semialdehyde. Reaction R02291 (D6B99_12720), as in step 2 of reaction sequence 10.
3. L-Aspartate 4-semialdehyde <=> L-Homoserine. Reaction R01773 (D6B99_14975, D6B99_14865), as in step 3 of reaction sequence 15. Alternatively: Reaction R01775 (D6B99_14975, D6B99_14865), as in step 3 of reaction sequence 15.
4. L-Homoserine <=> O-Succinyl-L-homoserine. Succinyl-CoA + L-Homoserine <=> CoA + O-Succinyl-L-homoserine (R01777, EC 2.3.1.46). Catalysed by homoserine O-acetyltransferase/O-succinyltransferase: metX (D6B99_14970).
5. O-Succinyl-L-homoserine <=> L-Cystathionine. Reaction R03260. No gene is listed for this step.
6. From the product of step 3: L-Homoserine <=> O-Phospho-L-homoserine. Reaction R01771 (D6B99_14870), as in step 4 of reaction sequence 15.
7. O-Phospho-L-homoserine <=> L-Cystathionine. Reaction R13363. No gene is listed for this step.
8. L-Cystathionine <=> L-Homocysteine. L-Cystathionine + H2O <=> L-Homocysteine + Ammonia + Pyruvate (R01286, EC 4.4.1.13). Catalysed by cysteine-S-conjugate beta-lyase: D6B99_10205.
9. L-Homocysteine <=> L-Methionine. 5-Methyltetrahydrofolate + L-Homocysteine <=> Tetrahydrofolate + L-Methionine (R00946, EC 2.1.1.13). Catalysed by 5-methyltetrahydrofolate--homocysteine methyltransferase: D6B99_13945, D6B99_13950. Alternatively: 5-Methyltetrahydropteroyltri-L-glutamate + L-Homocysteine <=> Tetrahydropteroyltri-L-glutamate + L-Methionine (R04405, EC 2.1.1.14). Catalysed by 5-methyltetrahydropteroyltriglutamate--homocysteine methyltransferase: D6B99_13360.

## Reaction sequence 45 (genes listed for only part of it)
1. GTP <=> 2,5-Diamino-6-(5-phospho-D-ribosylamino)pyrimidin-4(3H)-one. GTP + 4 H2O <=> Formate + 2,5-Diamino-6-(5-phospho-D-ribosylamino)pyrimidin-4(3H)-one + 2 Orthophosphate (R00425, EC 3.5.4.25). Catalysed by 3,4-dihydroxy 2-butanone 4-phosphate synthase / GTP cyclohydrolase II: D6B99_05070.
2. 2,5-Diamino-6-(5-phospho-D-ribosylamino)pyrimidin-4(3H)-one <=> 5-Amino-6-(5'-phosphoribosylamino)uracil. 2,5-Diamino-6-(5-phospho-D-ribosylamino)pyrimidin-4(3H)-one + H2O <=> 5-Amino-6-(5'-phosphoribosylamino)uracil + Ammonia (R03459, EC 3.5.4.26). Catalysed by diaminohydroxyphosphoribosylaminopyrimidine deaminase / 5-amino-6-(5-phosphoribosylamino)uracil reductase: ribD (D6B99_04260).
3. 5-Amino-6-(5'-phosphoribosylamino)uracil <=> 5-Amino-6-(5'-phospho-D-ribitylamino)uracil. 5-Amino-6-(5'-phospho-D-ribitylamino)uracil + NADP+ <=> 5-Amino-6-(5'-phosphoribosylamino)uracil + NADPH + H+ (R03458, EC 1.1.1.193). Catalysed by diaminohydroxyphosphoribosylaminopyrimidine deaminase / 5-amino-6-(5-phosphoribosylamino)uracil reductase: ribD.
4. 5-Amino-6-(5'-phospho-D-ribitylamino)uracil <=> 5-Amino-6-(1-D-ribitylamino)uracil. Reaction R07280. No gene is listed for this step.
5. New starting compound: D-Ribulose 5-phosphate <=> L-3,4-Dihydroxybutan-2-one 4-phosphate. D-Ribulose 5-phosphate <=> L-3,4-Dihydroxybutan-2-one 4-phosphate + Formate (R07281, EC 4.1.99.12). Catalysed by 3,4-dihydroxy 2-butanone 4-phosphate synthase / GTP cyclohydrolase II: D6B99_05070.
6. 5-Amino-6-(1-D-ribitylamino)uracil + L-3,4-Dihydroxybutan-2-one 4-phosphate <=> 6,7-Dimethyl-8-(D-ribityl)lumazine. 5-Amino-6-(1-D-ribitylamino)uracil + L-3,4-Dihydroxybutan-2-one 4-phosphate <=> 6,7-Dimethyl-8-(D-ribityl)lumazine + 2 H2O + Orthophosphate (R04457, EC 2.5.1.78). Catalysed by 6,7-dimethyl-8-ribityllumazine synthase: D6B99_04575.
7. 6,7-Dimethyl-8-(D-ribityl)lumazine <=> Riboflavin. 2 6,7-Dimethyl-8-(D-ribityl)lumazine <=> Riboflavin + 5-Amino-6-(1-D-ribitylamino)uracil (R00066, EC 2.5.1.9). Catalysed by riboflavin synthase: D6B99_11030.
8. Riboflavin <=> FMN. ATP + Riboflavin <=> ADP + FMN (R00549, EC 2.7.1.26). Catalysed by riboflavin kinase / FMN adenylyltransferase: D6B99_02270.
9. FMN <=> FAD. ATP + FMN <=> Diphosphate + FAD (R00161, EC 2.7.7.2). Catalysed by riboflavin kinase / FMN adenylyltransferase: D6B99_02270.

## Reaction sequence 46 (genes listed for only part of it)
1. Acetyl-CoA <=> Pyruvate. Reaction R01196 or R10866. No gene is listed for this step.
2. Pyruvate <=> Phosphoenolpyruvate. ATP + Pyruvate + H2O <=> AMP + Phosphoenolpyruvate + Orthophosphate (R00199, EC 2.7.9.2). Catalysed by pyruvate, water dikinase: D6B99_07465.
3. Phosphoenolpyruvate <=> Oxaloacetate. Orthophosphate + Oxaloacetate <=> H2O + Phosphoenolpyruvate + CO2 (R00345, EC 4.1.1.31). Catalysed by phosphoenolpyruvate carboxylase: D6B99_05320.
4. Oxaloacetate <=> (S)-Malate. Reaction R00342. No gene is listed for this step.
5. (S)-Malate <=> Fumarate. Reaction R01082 (fumC), as in step 9 of reaction sequence 3.
6. Fumarate <=> Succinate. Reaction R02164 (D6B99_02830, D6B99_02835, D6B99_02825), as in step 8 of reaction sequence 3.
7. Succinate <=> Succinyl-CoA. Reaction R00405 (sucD, D6B99_13150), as in step 7 of reaction sequence 3.
8. Succinyl-CoA <=> 2-Oxoglutarate. Reaction R01197. No gene is listed for this step.
9. 2-Oxoglutarate <=> Isocitrate. Reaction R00267 (D6B99_10145, D6B99_13095), as in step 3 of reaction sequence 3.
10. Isocitrate <=> cis-Aconitate. Reaction R01900 (D6B99_06130), as in step 2 of reaction sequence 3.
11. cis-Aconitate <=> Citrate. Reaction R01325 (D6B99_06130), as in step 2 of reaction sequence 3.
12. Citrate <=> (3S)-Citryl-CoA. Reaction R01322. No gene is listed for this step.
13. (3S)-Citryl-CoA <=> Oxaloacetate + Acetyl-CoA. Reaction R00354. No gene is listed for this step.

## Reaction sequence 47 (genes listed for only part of it)
1. Sulfur-carrier protein <=> Adenylyl-[sulfur-carrier protein]. Reaction R07459. No gene is listed for this step.
2. Adenylyl-[sulfur-carrier protein] <=> Thiocarboxy-[sulfur-carrier protein]. Reaction R07461. No gene is listed for this step.
3. New starting compound: L-Tyrosine <=> Iminoglycine. L-Tyrosine + S-Adenosyl-L-methionine + Reduced acceptor <=> Iminoglycine + 4-Cresol + 5'-Deoxyadenosine + L-Methionine + Acceptor (R10246, EC 4.1.99.19). Catalysed by 2-iminoacetate synthase: thiH (D6B99_08885).
4. 1-Deoxy-D-xylulose 5-phosphate + Iminoglycine + Thiocarboxy-[sulfur-carrier protein] <=> 2-[(2R,5Z)-2-Carboxy-4-methylthiazol-5(2H)-ylidene]ethyl phosphate. 1-Deoxy-D-xylulose 5-phosphate + Iminoglycine + Thiocarboxy-[sulfur-carrier protein] <=> 2-[(2R,5Z)-2-Carboxy-4-methylthiazol-5(2H)-ylidene]ethyl phosphate + Sulfur-carrier protein + 2 H2O (R10247, EC 2.8.1.10). Catalysed by thiazole synthase: D6B99_08880.
5. 2-[(2R,5Z)-2-Carboxy-4-methylthiazol-5(2H)-ylidene]ethyl phosphate <=> 2-(2-Carboxy-4-methylthiazol-5-yl)ethyl phosphate. Reaction R09977. No gene is listed for this step.
6. New starting compound: Aminoimidazole ribotide <=> 4-Amino-2-methyl-5-(phosphooxymethyl)pyrimidine. Aminoimidazole ribotide + S-Adenosyl-L-methionine <=> 4-Amino-2-methyl-5-(phosphooxymethyl)pyrimidine + 5'-Deoxyadenosine + L-Methionine + Formate + CO (R03472, EC 4.1.99.17). Catalysed by phosphomethylpyrimidine synthase: thiC (D6B99_08860).
7. 4-Amino-2-methyl-5-(phosphooxymethyl)pyrimidine <=> 4-Amino-5-hydroxymethyl-2-methylpyrimidine diphosphate. ATP + 4-Amino-2-methyl-5-(phosphooxymethyl)pyrimidine <=> ADP + 4-Amino-5-hydroxymethyl-2-methylpyrimidine diphosphate (R04509, EC 2.7.4.7). Catalysed by hydroxymethylpyrimidine/phosphomethylpyrimidine kinase: D6B99_08870.
8. 4-Amino-5-hydroxymethyl-2-methylpyrimidine diphosphate + 2-(2-Carboxy-4-methylthiazol-5-yl)ethyl phosphate <=> Thiamin monophosphate. 4-Amino-5-hydroxymethyl-2-methylpyrimidine diphosphate + 2-(2-Carboxy-4-methylthiazol-5-yl)ethyl phosphate <=> Thiamin monophosphate + Diphosphate + CO2 (R10712, EC 2.5.1.3). Catalysed by thiamine-phosphate pyrophosphorylase: D6B99_08865, thiE (D6B99_08875).
9. Thiamin monophosphate <=> Thiamin diphosphate. ATP + Thiamin monophosphate <=> ADP + Thiamin diphosphate (R00617, EC 2.7.4.16). Catalysed by thiamine-monophosphate kinase: thiL (D6B99_00365).

## Reaction sequence 48
1. L-Glutamine <=> Carbamoyl phosphate. 2 ATP + L-Glutamine + HCO3- + H2O <=> 2 ADP + Orthophosphate + L-Glutamate + Carbamoyl phosphate (R00575, EC 6.3.5.5). Catalysed by carbamoyl-phosphate synthase large subunit: D6B99_04535, D6B99_11025; carbamoyl-phosphate synthase small subunit: D6B99_12800.
2. Carbamoyl phosphate <=> N-Carbamoyl-L-aspartate. Carbamoyl phosphate + L-Aspartate <=> Orthophosphate + N-Carbamoyl-L-aspartate (R01397, EC 2.1.3.2). Catalysed by aspartate carbamoyltransferase catalytic subunit: D6B99_09705.
3. N-Carbamoyl-L-aspartate <=> (S)-Dihydroorotate. (S)-Dihydroorotate + H2O <=> N-Carbamoyl-L-aspartate (R01993, EC 3.5.2.3). Catalysed by dihydroorotase: D6B99_02320, D6B99_14080.
4. (S)-Dihydroorotate <=> Orotate. (S)-Dihydroorotate + Quinone <=> Orotate + Hydroquinone (R01868, EC 1.3.5.2). Catalysed by dihydroorotate dehydrogenase: D6B99_04530.
5. Orotate + 5-Phospho-alpha-D-ribose 1-diphosphate <=> Orotidine 5'-phosphate. Orotidine 5'-phosphate + Diphosphate <=> Orotate + 5-Phospho-alpha-D-ribose 1-diphosphate (R01870, EC 2.4.2.10). Catalysed by orotate phosphoribosyltransferase: D6B99_05790.
6. Orotidine 5'-phosphate <=> UMP. Orotidine 5'-phosphate <=> UMP + CO2 (R00965, EC 4.1.1.23). Catalysed by orotidine-5'-phosphate decarboxylase: pyrF (D6B99_07825).

## Reaction sequence 49 (genes listed for only part of it)
1. Malonyl-[acyl-carrier protein] <=> Malonyl-[acp] methyl ester. Reaction R09543. No gene is listed for this step.
2. Malonyl-[acp] methyl ester <=> 3-Ketoglutaryl-[acp] methyl ester. Malonyl-[acp] methyl ester + Malonyl-[acyl-carrier protein] <=> 3-Ketoglutaryl-[acp] methyl ester + CO2 + Acyl-carrier protein (R10115, EC 2.3.1.179). Catalysed by 3-oxoacyl-[acyl-carrier-protein] synthase II: fabF.
3. 3-Ketoglutaryl-[acp] methyl ester <=> 3-Hydroxyglutaryl-[acp] methyl ester. 3-Ketoglutaryl-[acp] methyl ester + NADPH + H+ <=> 3-Hydroxyglutaryl-[acp] methyl ester + NADP+ (R10116, EC 1.1.1.100). Catalysed by 3-oxoacyl-[acyl-carrier protein] reductase: fabG, D6B99_06815, D6B99_11040.
4. 3-Hydroxyglutaryl-[acp] methyl ester <=> Enoylglutaryl-[acp] methyl ester. Reaction R10117. No gene is listed for this step.
5. Enoylglutaryl-[acp] methyl ester <=> Glutaryl-[acp] methyl ester. Enoylglutaryl-[acp] methyl ester + NADPH + H+ <=> Glutaryl-[acp] methyl ester + NADP+ (R10118, EC 1.3.1.10). Catalysed by enoyl-[acyl-carrier protein] reductase I: D6B99_15895.
6. Glutaryl-[acp] methyl ester <=> 3-Ketopimeloyl-[acp] methyl ester. Glutaryl-[acp] methyl ester + Malonyl-[acyl-carrier protein] <=> 3-Ketopimeloyl-[acp] methyl ester + CO2 + Acyl-carrier protein (R10119, EC 2.3.1.179). Catalysed by 3-oxoacyl-[acyl-carrier-protein] synthase II: fabF.
7. 3-Ketopimeloyl-[acp] methyl ester <=> 3-Hydroxypimeloyl-[acp] methyl ester. 3-Ketopimeloyl-[acp] methyl ester + NADPH + H+ <=> 3-Hydroxypimeloyl-[acp] methyl ester + NADP+ (R10120, EC 1.1.1.100). Catalysed by 3-oxoacyl-[acyl-carrier protein] reductase: fabG, D6B99_06815, D6B99_11040.
8. 3-Hydroxypimeloyl-[acp] methyl ester <=> Enoylpimeloyl-[acp] methyl ester. Reaction R10121. No gene is listed for this step.
9. Enoylpimeloyl-[acp] methyl ester <=> Pimeloyl-[acyl-carrier protein] methyl ester. Enoylpimeloyl-[acp] methyl ester + NADPH + H+ <=> Pimeloyl-[acyl-carrier protein] methyl ester + NADP+ (R10122, EC 1.3.1.10). Catalysed by enoyl-[acyl-carrier protein] reductase I: D6B99_15895.
10. Pimeloyl-[acyl-carrier protein] methyl ester <=> Pimeloyl-[acyl-carrier protein]. Reaction R09725. No gene is listed for this step.

## Reaction sequence 50 (genes listed for only part of it)
1. L-Glutamate <=> N-Acetyl-L-glutamate. Reaction R00259. No gene is listed for this step.
2. N-Acetyl-L-glutamate <=> N-Acetyl-L-glutamate 5-phosphate. ATP + N-Acetyl-L-glutamate <=> ADP + N-Acetyl-L-glutamate 5-phosphate (R02649, EC 2.7.2.8). Catalysed by acetylglutamate kinase: argB (D6B99_01480).
3. N-Acetyl-L-glutamate 5-phosphate <=> N-Acetyl-L-glutamate 5-semialdehyde. N-Acetyl-L-glutamate 5-semialdehyde + Orthophosphate + NADP+ <=> N-Acetyl-L-glutamate 5-phosphate + NADPH + H+ (R03443, EC 1.2.1.38). Catalysed by N-acetyl-gamma-glutamyl-phosphate reductase: D6B99_01500.
4. N-Acetyl-L-glutamate 5-semialdehyde <=> N-Acetylornithine. N-Acetylornithine + 2-Oxoglutarate <=> N-Acetyl-L-glutamate 5-semialdehyde + L-Glutamate (R02283, EC 2.6.1.11). Catalysed by acetylornithine/N-succinyldiaminopimelate aminotransferase: D6B99_01495.
5. N-Acetylornithine + Carbamoyl phosphate <=> N-Acetyl-L-citrulline. Reaction R07245. No gene is listed for this step.
6. N-Acetyl-L-citrulline <=> L-Citrulline. N-Acetyl-L-citrulline + H2O <=> Acetate + L-Citrulline (R09107, EC 3.5.1.16). Catalysed by acetylornithine deacetylase: D6B99_01475.
7. L-Citrulline + L-Aspartate <=> N-(L-Arginino)succinate. ATP + L-Citrulline + L-Aspartate <=> AMP + Diphosphate + N-(L-Arginino)succinate (R01954, EC 6.3.4.5). Catalysed by argininosuccinate synthase: argG (D6B99_01505).
8. N-(L-Arginino)succinate <=> L-Arginine + Fumarate. N-(L-Arginino)succinate <=> Fumarate + L-Arginine (R01086, EC 4.3.2.1). Catalysed by argininosuccinate lyase: argH (D6B99_01465).

## Reaction sequence 51 (genes listed for only part of it)
1. GTP <=> Formamidopyrimidine nucleoside triphosphate. Reaction R00428 (folE), as in step 1 of reaction sequence 41.
2. Formamidopyrimidine nucleoside triphosphate <=> 2,5-Diaminopyrimidine nucleoside triphosphate. Reaction R05046 (folE), as in step 2 of reaction sequence 41.
3. 2,5-Diaminopyrimidine nucleoside triphosphate <=> 2,5-Diamino-6-(5'-triphosphoryl-3',4'-trihydroxy-2'-oxopentyl)-amino-4-oxopyrimidine. Reaction R05048 (folE), as in step 3 of reaction sequence 41.
4. 2,5-Diamino-6-(5'-triphosphoryl-3',4'-trihydroxy-2'-oxopentyl)-amino-4-oxopyrimidine <=> 7,8-Dihydroneopterin 3'-triphosphate. Reaction R04639 (folE), as in step 4 of reaction sequence 41.
5. 7,8-Dihydroneopterin 3'-triphosphate <=> 6-Carboxy-5,6,7,8-tetrahydropterin. 7,8-Dihydroneopterin 3'-triphosphate + H2O <=> 6-Carboxy-5,6,7,8-tetrahydropterin + Acetaldehyde + Triphosphate (R09959, EC 4.1.2.50). Catalysed by 6-pyruvoyltetrahydropterin/6-carboxytetrahydropterin synthase: D6B99_16830, D6B99_16835.
6. 6-Carboxy-5,6,7,8-tetrahydropterin <=> 7-Carboxy-7-carbaguanine. 6-Carboxy-5,6,7,8-tetrahydropterin <=> 7-Carboxy-7-carbaguanine + Ammonia (R10002, EC 4.3.99.3). Catalysed by 7-carboxy-7-deazaguanine synthase: D6B99_14735.
7. 7-Carboxy-7-carbaguanine <=> 7-Cyano-7-carbaguanine. Reaction R09978. No gene is listed for this step.
8. 7-Cyano-7-carbaguanine <=> 7-Aminomethyl-7-carbaguanine. Reaction R07605. No gene is listed for this step.

## Reaction sequence 52 (genes listed for only part of it)
1. Phosphoenolpyruvate + D-Erythrose 4-phosphate <=> 2-Dehydro-3-deoxy-D-arabino-heptonate 7-phosphate. Reaction R01826. No gene is listed for this step.
2. 2-Dehydro-3-deoxy-D-arabino-heptonate 7-phosphate <=> 3-Dehydroquinate. 2-Dehydro-3-deoxy-D-arabino-heptonate 7-phosphate <=> 3-Dehydroquinate + Orthophosphate (R03083, EC 4.2.3.4). Catalysed by 3-dehydroquinate synthase: aroB (D6B99_04815).
3. 3-Dehydroquinate <=> 3-Dehydroshikimate. 3-Dehydroquinate <=> 3-Dehydroshikimate + H2O (R03084, EC 4.2.1.10). Catalysed by 3-dehydroquinate dehydratase II: aroQ (D6B99_03525).
4. 3-Dehydroshikimate <=> Shikimate. Reaction R02413. No gene is listed for this step.
5. Shikimate <=> Shikimate 3-phosphate. ATP + Shikimate <=> ADP + Shikimate 3-phosphate (R02412, EC 2.7.1.71). Catalysed by shikimate kinase: D6B99_16860.
6. Shikimate 3-phosphate <=> 5-O-(1-Carboxyvinyl)-3-phosphoshikimate. Phosphoenolpyruvate + Shikimate 3-phosphate <=> Orthophosphate + 5-O-(1-Carboxyvinyl)-3-phosphoshikimate (R03460, EC 2.5.1.19). Catalysed by 3-phosphoshikimate 1-carboxyvinyltransferase: aroA (D6B99_04820).
7. 5-O-(1-Carboxyvinyl)-3-phosphoshikimate <=> Chorismate. 5-O-(1-Carboxyvinyl)-3-phosphoshikimate <=> Chorismate + Orthophosphate (R01714, EC 4.2.3.5). Catalysed by chorismate synthase: D6B99_04835.

## Reaction sequence 53 (genes listed for only part of it)
1. UDP <=> dUDP. Reaction R02018 (D6B99_10175, D6B99_10180), as in step 7 of reaction sequence 11.
2. dUDP <=> dUTP. Reaction R02331 (D6B99_14045), as in step 8 of reaction sequence 11.
3. dUTP <=> dUMP. dUTP + H2O <=> dUMP + Diphosphate (R02100, EC 3.6.1.23). Catalysed by dUTP diphosphatase: D6B99_04520.
4. dUMP <=> dTMP. dUMP + 5,10-Methylenetetrahydrofolate <=> Dihydrofolate + dTMP (R02101, EC 2.1.1.45). Catalysed by thymidylate synthase: D6B99_14440.
5. dTMP <=> dTDP. Reaction R02094. No gene is listed for this step.
6. dTDP <=> dTTP. ATP + dTDP <=> ADP + dTTP (R02093, EC 2.7.4.6). Catalysed by nucleoside-diphosphate kinase: D6B99_14045.

## Reaction sequence 54 (genes listed for only part of it)
1. D-Glucuronate <=> D-Fructuronate (R01482, EC 5.3.1.12). Catalysed by glucuronate isomerase: D6B99_03085.
2. D-Fructuronate <=> D-Mannonate. Reaction R02454. No gene is listed for this step.
3. D-Mannonate <=> 2-Dehydro-3-deoxy-D-gluconate. D-Mannonate <=> 2-Dehydro-3-deoxy-D-gluconate + H2O (R05606, EC 4.2.1.8). Catalysed by mannonate dehydratase: uxuA (D6B99_03120).
4. 2-Dehydro-3-deoxy-D-gluconate <=> 2-Dehydro-3-deoxy-6-phospho-D-gluconate. Reaction R01541 (D6B99_03090), as in step 4 of reaction sequence 23.
5. 2-Dehydro-3-deoxy-6-phospho-D-gluconate <=> Pyruvate + D-Glyceraldehyde 3-phosphate. Reaction R05605 (D6B99_03100), as in step 5 of reaction sequence 23.

## Reaction sequence 55 (genes listed for only part of it)
1. Sedoheptulose 7-phosphate <=> D-glycero-beta-D-manno-Heptose 7-phosphate (R05645, EC 5.3.1.28). Catalysed by D-sedoheptulose 7-phosphate isomerase: D6B99_15395.
2. D-glycero-beta-D-manno-Heptose 7-phosphate <=> D-glycero-beta-D-manno-Heptose 1,7-bisphosphate. ATP + D-glycero-beta-D-manno-Heptose 7-phosphate <=> ADP + D-glycero-beta-D-manno-Heptose 1,7-bisphosphate (R05646, EC 2.7.1.167). Catalysed by D-glycero-beta-D-manno-heptose-7-phosphate kinase: D6B99_10905.
3. D-glycero-beta-D-manno-Heptose 1,7-bisphosphate <=> D-glycero-beta-D-manno-Heptose 1-phosphate. D-glycero-beta-D-manno-Heptose 1,7-bisphosphate + H2O <=> D-glycero-beta-D-manno-Heptose 1-phosphate + Orthophosphate (R05647, EC 3.1.3.82). Catalysed by D-glycero-D-manno-heptose 1,7-bisphosphate phosphatase: D6B99_15410.
4. D-glycero-beta-D-manno-Heptose 1-phosphate <=> ADP-D-glycero-beta-D-manno-heptose. ATP + D-glycero-beta-D-manno-Heptose 1-phosphate <=> Diphosphate + ADP-D-glycero-beta-D-manno-heptose (R05644, EC 2.7.7.70). Catalysed by D-glycero-beta-D-manno-heptose 1-phosphate adenylyltransferase: rfaE2 (D6B99_04175).
5. ADP-D-glycero-beta-D-manno-heptose <=> ADP-L-glycero-beta-D-manno-heptose. Reaction R05176. No gene is listed for this step.

## Reaction sequence 56 (genes listed for only part of it)
1. L-Tyrosine <=> 3-(4-Hydroxyphenyl)pyruvate. L-Tyrosine + 2-Oxoglutarate <=> 3-(4-Hydroxyphenyl)pyruvate + L-Glutamate (R00734, EC 2.6.1.1, 2.6.1.9). Catalysed by aspartate aminotransferase: D6B99_00205, D6B99_14095; histidinol-phosphate aminotransferase: hisC.
2. 3-(4-Hydroxyphenyl)pyruvate <=> Homogentisate. 3-(4-Hydroxyphenyl)pyruvate + Oxygen <=> Homogentisate + CO2 (R02521, EC 1.13.11.27). Catalysed by 4-hydroxyphenylpyruvate dioxygenase: hppD (D6B99_03320).
3. Homogentisate <=> 4-Maleylacetoacetate. Homogentisate + Oxygen <=> 4-Maleylacetoacetate (R02519, EC 1.13.11.5). Catalysed by homogentisate 1,2-dioxygenase: D6B99_03325.
4. 4-Maleylacetoacetate <=> 4-Fumarylacetoacetate. Reaction R03181. No gene is listed for this step.
5. 4-Fumarylacetoacetate <=> Acetoacetate + Fumarate. Acetoacetate + Fumarate <=> 4-Fumarylacetoacetate + H2O (R01364, EC 3.7.1.2). Catalysed by fumarylacetoacetate (FAA) hydrolase: D6B99_03330.

## Reaction sequence 57 (genes listed for only part of it)
1. L-Valine <=> 3-Methyl-2-oxobutanoic acid. Reaction R01214 (D6B99_10040), as in step 5 of reaction sequence 4.
2. 3-Methyl-2-oxobutanoic acid <=> 2-Dehydropantoate. 5,10-Methylenetetrahydrofolate + 3-Methyl-2-oxobutanoic acid + H2O <=> Tetrahydrofolate + 2-Dehydropantoate (R01226, EC 2.1.2.11). Catalysed by 3-methyl-2-oxobutanoate hydroxymethyltransferase: panB (D6B99_04740).
3. 2-Dehydropantoate <=> (R)-Pantoate. Reaction R02472. No gene is listed for this step.
4. New starting compound: L-Aspartate <=> beta-Alanine. L-Aspartate <=> beta-Alanine + CO2 (R00489, EC 4.1.1.11). Catalysed by aspartate 1-decarboxylase: D6B99_04180; tyrosine decarboxylase / aspartate 1-decarboxylase: D6B99_16810.
5. (R)-Pantoate + beta-Alanine <=> Pantothenate. ATP + (R)-Pantoate + beta-Alanine <=> AMP + Diphosphate + Pantothenate (R02473, EC 6.3.2.1). Catalysed by pantoate--beta-alanine ligase: D6B99_02250.

## Reaction sequence 58 (genes listed for only part of it)
1. GTP <=> (8S)-3',8-Cyclo-7,8-dihydroguanosine 5'-triphosphate. GTP + S-Adenosyl-L-methionine + Reduced acceptor <=> (8S)-3',8-Cyclo-7,8-dihydroguanosine 5'-triphosphate + 5'-Deoxyadenosine + L-Methionine + Acceptor (R09394, EC 4.1.99.22). Catalysed by GTP 3',8-cyclase: moaA (D6B99_08740).
2. (8S)-3',8-Cyclo-7,8-dihydroguanosine 5'-triphosphate <=> Precursor Z. (8S)-3',8-Cyclo-7,8-dihydroguanosine 5'-triphosphate + H2O <=> Precursor Z + Diphosphate (R11372, EC 4.6.1.17). Catalysed by cyclic pyranopterin monophosphate synthase: D6B99_08780.
3. Precursor Z <=> Molybdopterin. Precursor Z + 2 Thiocarboxy-[sulfur-carrier protein] <=> Molybdopterin + 2 Sulfur-carrier protein (R09395, EC 2.8.1.12). Catalysed by molybdopterin synthase catalytic subunit: D6B99_08775.
4. Molybdopterin <=> Adenylated molybdopterin. Reaction R09726. No gene is listed for this step.
5. Adenylated molybdopterin <=> Molybdoenzyme molybdenum cofactor. Adenylated molybdopterin + Molybdate <=> Molybdoenzyme molybdenum cofactor + AMP + H2O (R09735, EC 2.10.1.1). Catalysed by molybdopterin molybdotransferase: D6B99_08750.

## Reaction sequence 59 (genes listed for only part of it)
1. D-Fructose 6-phosphate <=> D-Glucosamine 6-phosphate. L-Glutamine + D-Fructose 6-phosphate <=> L-Glutamate + D-Glucosamine 6-phosphate (R00768, EC 2.6.1.16). Catalysed by glutamine---fructose-6-phosphate transaminase (isomerizing): glmS (D6B99_05670).
2. D-Glucosamine 6-phosphate <=> alpha-D-Glucosamine 1-phosphate. Reaction R02060. No gene is listed for this step.
3. alpha-D-Glucosamine 1-phosphate <=> N-Acetyl-alpha-D-glucosamine 1-phosphate. Reaction R05332. No gene is listed for this step.
4. N-Acetyl-alpha-D-glucosamine 1-phosphate <=> UDP-N-acetyl-alpha-D-glucosamine. Reaction R00416. No gene is listed for this step.
5. UDP-N-acetyl-alpha-D-glucosamine <=> UDP-N-acetyl-3-(1-carboxyvinyl)-D-glucosamine. Phosphoenolpyruvate + UDP-N-acetyl-alpha-D-glucosamine <=> UDP-N-acetyl-3-(1-carboxyvinyl)-D-glucosamine + Orthophosphate (R00660, EC 2.5.1.7). Catalysed by UDP-N-acetylglucosamine 1-carboxyvinyltransferase: murA (D6B99_07855).
6. UDP-N-acetyl-3-(1-carboxyvinyl)-D-glucosamine <=> UDP-N-acetylmuramate. UDP-N-acetylmuramate + NAD+ <=> UDP-N-acetyl-3-(1-carboxyvinyl)-D-glucosamine + NADH + H+ (R03191, EC 1.3.1.98). Catalysed by UDP-N-acetylmuramate dehydrogenase: D6B99_04870. Alternatively: UDP-N-acetylmuramate + NADP+ <=> UDP-N-acetyl-3-(1-carboxyvinyl)-D-glucosamine + NADPH + H+ (R03192, EC 1.3.1.98). Catalysed by UDP-N-acetylmuramate dehydrogenase: D6B99_04870.

## Reaction sequence 60
1. Chorismate <=> Prephenate (R01715, EC 5.4.99.5). Catalysed by chorismate mutase: D6B99_04810.
2. Prephenate <=> Phenylpyruvate. Prephenate <=> Phenylpyruvate + H2O + CO2 (R01373, EC 4.2.1.51). Catalysed by prephenate dehydratase: D6B99_04790.
3. Phenylpyruvate <=> L-Phenylalanine. L-Phenylalanine + 2-Oxoglutarate <=> Phenylpyruvate + L-Glutamate (R00694, EC 2.6.1.1, 2.6.1.9). Catalysed by aspartate aminotransferase: D6B99_00205, D6B99_14095; histidinol-phosphate aminotransferase: hisC.

This pathway is Metabolic pathways - Arachidicoccus soli.
KEGG pathway ark01100
